One subsystem of KBase model GCF_000832605.1, a genome-scale metabolic model of Bacillus mycoides: 3 reactions and 6 genes.
The model file names no subsystems; reactions are grouped by the subsystem or pathway that their identifiers have in BiGG, VMH, KEGG or MetaCyc, so a group may be only a fragment of its pathway.

reaction | equation | compartment | EC | gene rule | PMID
H2Ot5 | H2O [cytosol] → H2O [extracellular space] | several | - | - | -
GLUt2 | L-Glutamate [extracellular space] + H+ [extracellular space] ⇌ L-Glutamate [cytosol] + H+ [cytosol] | several | - | BG05_RS22480 and BG05_RS23930 | -
L-lysine transport out via proton antiport reversible | L-Lysine [cytosol] + H+ [extracellular space] ⇌ L-Lysine [extracellular space] + H+ [cytosol] | several | - | BG05_RS23070 and BG05_RS16110 and BG05_RS19675 and BG05_RS21600 | -

Genes: BG05_RS22480, BG05_RS23930, BG05_RS23070, BG05_RS16110, BG05_RS19675, BG05_RS21600

Subsystem: Transport, Vacuolar